Path2Models BMID000000140468: Ethylbenzene degradation
Organism: Shigella sonnei (strain Ss046)
2 reactions and 4 genes.
The model assigns no subsystems; reactions are grouped by the KEGG pathway of their KEGG reaction, so a group may be only a fragment of its pathway. Arrows are two-way because the pipeline did not curate directions.

- CoA + 3-oxo-3-phenylpropionyl-CoA <-> acetyl-CoA(4-) + benzoyl-CoA in the intracellular. R05506 (EC 2.3.1.-, 2.3.1.16), encoded by SSON_2398 or SSON_4018.
- H(+) + NADH(2-) + ethylbenzene + dioxygen <-> cis-1,2-dihydro-3-ethylcatechol + NAD(+) in the intracellular. R05440 (EC 1.14.12.-), encoded by SSON_2622 or SSON_2624.

Genes: SSON_2398, SSON_4018, SSON_2622, SSON_2624